One subsystem of blankName (saracardoso/Metabolic_Models), a genome-scale metabolic model of Homo sapiens: 29 reactions and 25 genes.

1. MAR08379, EC 2.4.1.198
   PI pool + UDP-N-acetylglucosamine -> H+ + N-acetyl-D-glucosaminylphosphatidylinositol + UDP  (cytosol)
   Genes: (PIGQ and PIGH and PIGC and PIGA) or HERC3 or PYURF or PIGP or PIGY

2. MAR08380, EC 3.5.1.89
   H2O + N-acetyl-D-glucosaminylphosphatidylinositol -> 6-(alpha-D-glucosaminyl)-1-phosphatidyl-1D-myo-inositol + acetate  (cytosol)
   Genes: PIGL

3. MAR08381, EC 2.3.-.-
   6-(alpha-D-glucosaminyl)-1-phosphatidyl-1D-myo-inositol + palmitoyl-CoA -> CoA + glucosaminyl-acylphosphatidylinositol  (cytosol)
   Genes: PIGW

4. MAR07185, EC 2.4.1.198
   PI pool + UDP-N-acetylglucosamine -> H+ + N-acetyl-D-glucosaminylphosphatidylinositol + UDP  (endoplasmic reticulum)
   Genes: (PIGQ and PIGH and PIGC and PIGA) or HERC3 or PYURF or PIGP or PIGY Closed in the default model.

5. MAR07186, EC 3.5.1.89
   H2O + N-acetyl-D-glucosaminylphosphatidylinositol -> 6-(alpha-D-glucosaminyl)-1-phosphatidyl-1D-myo-inositol + acetate  (endoplasmic reticulum)
   Genes: PIGL Closed in the default model.

6. MAR07187, EC 2.3.-.-
   6-(alpha-D-glucosaminyl)-1-phosphatidyl-1D-myo-inositol + palmitoyl-CoA -> CoA + glucosaminyl-acylphosphatidylinositol  (endoplasmic reticulum)
   Genes: PIGW Closed in the default model.

7. MAR08383, EC 2.4.1.-
   dolichyl-phosphate-D-mannose + glucosaminyl-acylphosphatidylinositol -> dolichyl-phosphate + H+ + mgacpail heparan sulfate  (endoplasmic reticulum)
   Genes: PIGM and PIGX

8. MAR08384, EC 2.4.1.-
   dolichyl-phosphate-D-mannose + mgacpail heparan sulfate -> dolichyl-phosphate + H+ + m2gacpail heparan sulfate  (endoplasmic reticulum)
   Genes: PIGV

9. MAR08385, EC 2.4.1.-
   dolichyl-phosphate-D-mannose + m2gacpail heparan sulfate -> dolichyl-phosphate + H+ + m3gacpail heparan sulfate  (endoplasmic reticulum)
   Genes: PIGB

10. MAR08393
   m3gacpail heparan sulfate + PE-LD pool -> 1,2-diacylglycerol-LD-PE pool + em3gacpail heparan sulfate  (endoplasmic reticulum)
   Genes: PIGF or PIGO or PIGG Closed in the default model.

11. MAR08395
   em3gacpail heparan sulfate + PE-LD pool -> 1,2-diacylglycerol-LD-PE pool + emem2gacpail heparan sulfate  (endoplasmic reticulum)
   Genes: PIGF or PIGG Closed in the default model.

12. MAR08399, EC 2.7.-.-
   emem2gacpail heparan sulfate + PE-LD pool -> 1,2-diacylglycerol-LD-PE pool + gpi heparan sulfate  (endoplasmic reticulum)
   Genes: PIGN Closed in the default model.

13. MAR08404
   glycophosphatidylinositol-(GPI)-anchored-protein-precursor + gpi heparan sulfate -> gpi_prot heparan sulfate + gpi_sig  (endoplasmic reticulum)
   Genes: PIGS and PIGU and PIGT and PIGK and GPAA1

14. MAR08405, EC 3.1.-.-
   gpi_prot heparan sulfate + H2O -> dgpi_prot heparan sulfate + H+ + palmitate  (endoplasmic reticulum)
   Genes: PGAP1

15. MAR08397, EC 2.7.-.-
   em3gacpail heparan sulfate + PE-LD pool -> 1,2-diacylglycerol-LD-PE pool + em2emgacpail heparan sulfate  (endoplasmic reticulum)
   Genes: PIGN Closed in the default model.

16. MAR08390, EC 2.4.1.-
   dolichyl-phosphate-D-mannose + em2emgacpail heparan sulfate -> dolichyl-phosphate + H+ + mem2emgacpail heparan sulfate  (endoplasmic reticulum)
   Genes: PIGZ

17. MAR08407
   glycophosphatidylinositol-(GPI)-anchored-protein-precursor + mem2emgacpail heparan sulfate -> gpi_sig + mem2emgacpail_prot heparan sulfate  (endoplasmic reticulum)
   Genes: PIGS and PIGU and PIGT and PIGK and GPAA1

18. MAR08398
   em2emgacpail heparan sulfate + PE-LD pool -> 1,2-diacylglycerol-LD-PE pool + gpi heparan sulfate  (endoplasmic reticulum)
   Genes: PIGF or PIGG

19. MAR08402
   em2emgacpail heparan sulfate + glycophosphatidylinositol-(GPI)-anchored-protein-precursor -> em2emgacpail_prot heparan sulfate + gpi_sig  (endoplasmic reticulum)
   Genes: PIGS and PIGU and PIGT and PIGK and GPAA1

20. MAR08403, EC 3.1.-.-
   em2emgacpail_prot heparan sulfate + H2O -> dem2emgacpail_prot heparan sulfate + H+ + palmitate  (endoplasmic reticulum)
   Genes: PGAP1

21. MAR08394, EC 2.7.-.-
   m3gacpail heparan sulfate + PE-LD pool -> 1,2-diacylglycerol-LD-PE pool + m2emgacpail heparan sulfate  (endoplasmic reticulum)
   Genes: PIGN

22. MAR08389, EC 2.4.1.-
   dolichyl-phosphate-D-mannose + m2emgacpail heparan sulfate -> dolichyl-phosphate + H+ + m3emgacpail heparan sulfate  (endoplasmic reticulum)
   Genes: PIGZ Closed in the default model.

23. MAR08401
   m3emgacpail heparan sulfate + PE-LD pool -> 1,2-diacylglycerol-LD-PE pool + mem2emgacpail heparan sulfate  (endoplasmic reticulum)
   Genes: PIGF or PIGO or PIGG Closed in the default model.

24. MAR08396
   m2emgacpail heparan sulfate + PE-LD pool -> 1,2-diacylglycerol-LD-PE pool + em2emgacpail heparan sulfate  (endoplasmic reticulum)
   Genes: PIGF or PIGO or PIGG

25. MAR08406
   glycophosphatidylinositol-(GPI)-anchored-protein-precursor + m3gacpail heparan sulfate -> gpi_sig + m3gacpail_prot heparan sulfate  (endoplasmic reticulum)
   Genes: PIGS and PIGU and PIGT and PIGK and GPAA1

26. MAR08392, EC 2.7.-.-
   m2gacpail heparan sulfate + PE-LD pool -> 1,2-diacylglycerol-LD-PE pool + memgacpail heparan sulfate  (endoplasmic reticulum)
   Genes: PIGN Closed in the default model.

27. MAR08388, EC 2.4.1.-
   dolichyl-phosphate-D-mannose + memgacpail heparan sulfate -> dolichyl-phosphate + H+ + m2emgacpail heparan sulfate  (endoplasmic reticulum)
   Genes: PIGB Closed in the default model.

28. MAR08391, EC 2.7.-.-
   mgacpail heparan sulfate + PE-LD pool -> 1,2-diacylglycerol-LD-PE pool + emgacpail heparan sulfate  (endoplasmic reticulum)
   Genes: PIGN Closed in the default model.

29. MAR08387, EC 2.4.1.-
   dolichyl-phosphate-D-mannose + emgacpail heparan sulfate -> dolichyl-phosphate + H+ + memgacpail heparan sulfate  (endoplasmic reticulum)
   Genes: PIGV Closed in the default model.

Genes: PIGQ, PIGH, PIGC, PIGA, HERC3, PYURF, PIGP, PIGY, PIGL, PIGW, PIGM, PIGX, PIGV, PIGB, PIGZ, PIGN, PIGF, PIGO, PIGG, PIGS, PIGU, PIGT, PIGK, GPAA1, PGAP1

Subsystem: Glycosylphosphatidylinositol (GPI)-anchor biosynthesis